One subsystem of GCA_029023865.1 (dienerlab/2026_strain_course), a genome-scale metabolic model of an organism or community that the file does not name: 7 reactions and 1 gene.

1. Acetamide amidohydrolase, EC 3.5.1.4
   H2O + Acetamide → NH3 + Acetate  (cytosol)
   Genes: CP118969_1_167

2. 2-phenylacetamide amidohydrolase, EC 3.5.1.4
   H2O + H+ + 2-Phenylacetamide → NH3 + PACT  (cytosol)
   Genes: CP118969_1_167

3. Indole-3-acetamide amidohydrolase, EC 3.5.1.4
   H2O + Indole-3-acetamide → NH3 + Indoleacetate  (cytosol)
   Genes: CP118969_1_167

4. 4-Guanidinobutanamide amidohydrolase, EC 3.5.1.4
   H2O + 4-Guanidinobutanamide → NH3 + 4-Guanidinobutanoate  (cytosol)
   Genes: CP118969_1_167

5. AMID5, EC 3.5.1.4
   H2O + Acrylamide → NH3 + Acrylate  (cytosol)
   Genes: CP118969_1_167

6. Acylamide aminohydrolase, EC 3.5.1.4
   H2O + Benzamide → NH3 + Benzoate  (cytosol)
   Genes: CP118969_1_167

7. Monocarboxylic acid amide amidohydrolase, EC 3.5.1.4
   H2O + Monocarboxylic acid amide → NH3 + Carboxylic acid  (cytosol)
   Genes: CP118969_1_167

Subsystem: L-arginine degradation X (arginine monooxygenase pathway)